Unassigned in Streptococcus mutans 66 2A
Subsystem of AGORA2 Streptococcus mutans 66 2A, a genome-scale metabolic model of Streptococcus mutans 66 2A, version 2.01. It holds 4 reactions and 9 genes.

1. Oxaloacetate Decarboxylase (OAADC), EC 1.1.1.38, 1.1.1.40, 4.1.1.-, 4.1.1.3
   H+ + Oxaloacetate => CO2 + Pyruvate  (cytosol)
   Genes: SMU94_RS00260 or SMU94_RS00225 or SMU94_RS00230 or (WP_050542353.1 or SMU94_RS09145)

2. ATP:(R)-Glycerate 3-Phosphotransferase Ec:2.7.1.31 (r0339)
   ATP + D-glycerate => 3-Phospho-D-glycerate + ADP + H+  (cytosol)
   Genes: (WP_002304937.1 or SMU94_RS00820) or SMU94_RS09065

3. Isocitrate:NADP+ Oxidoreductase (Decarboxylating) Ec:1.1.1.42 (r0422)
   Isocitrate + NADP+ <=> oxalatosuccinate(3-) + H+ + NADPH  (cytosol)
   Genes: SMU94_RS03900

4. Oxalosuccinate:NADP+ Oxidoreductase (Decarboxylating) Ec:1.1.1.42 (r0082)
   oxalatosuccinate(3-) + H+ => 2-Oxoglutarate + CO2  (cytosol)
   Genes: SMU94_RS03900

Genes: SMU94_RS00260, SMU94_RS00225, SMU94_RS00230, WP_050542353.1, SMU94_RS09145, SMU94_RS03900, WP_002304937.1, SMU94_RS00820, SMU94_RS09065